Pseudomonas_aeruginosa_PAO1_SEED_model (yw595/SEED): Pyrimidine utilization
Organism: Pseudomonas aeruginosa PAO1
6 reactions and 3 genes.

1. 5,6-Dihydrouracil:NADP+ oxidoreductase (rxn00720), EC 1.3.1.2
   NADP + Hydrouracil ⇌ NADPH + H+ + Uracil  (cytosol)
   Genes: peg.440

2. 5,6-Dihydrothymine:NADP+ oxidoreductase (rxn01028), EC 1.3.1.2
   NADP + Dihydrothymine ⇌ NADPH + H+ + Thymine  (cytosol)
   Genes: peg.440

3. 5,6-Dihydrothymine amidohydrolase (rxn02190), EC 3.5.2.2
   H2O + Dihydrothymine ⇌ H+ + 3-Ureidoisobutyrate  (cytosol)
   Genes: peg.442

4. 3-Ureidoisobutyrate amidohydrolase (rxn03188), EC 3.5.1.6
   H2O + 2 H+ + 3-Ureidoisobutyrate → CO2 + NH3 + 3-Aminoisobutanoate  (cytosol)
   Genes: peg.445

5. 5,6-Dihydrouracil amidohydrolase (rxn01626), EC 3.5.2.2
   H2O + Hydrouracil → H+ + 3-Ureidopropanoate  (cytosol)
   Genes: peg.442

6. N-Carbamoyl-beta-alanine amidohydrolase (rxn00654), EC 3.5.1.6
   H2O + 2 H+ + 3-Ureidopropanoate → CO2 + NH3 + beta-Alanine  (cytosol)
   Genes: peg.445